Pathway: Metabolic pathways - Scytonema sp. HK-05 (part 4 of 7)
KEGG pathway scyt01100
Organism: Scytonema sp. HK-05 (Prokaryotes > Bacteria > Cyanobacteriota > Scytonema)
Genes are placed on KEGG's reference pathway by orthology. The organism may not use every step.

Shikimate pathway, phosphoenolpyruvate + erythrose-4P => chorismate (module M00022, partly present):
4) 3-Dehydroshikimate <=> Shikimate. Reaction R02413. No gene is listed for this step.
5) Shikimate <=> Shikimate 3-phosphate. ATP + Shikimate <=> ADP + Shikimate 3-phosphate (R02412, EC 2.7.1.71). Catalysed by shikimate kinase: SAMD_30560.
6) Shikimate 3-phosphate <=> 5-O-(1-Carboxyvinyl)-3-phosphoshikimate. Phosphoenolpyruvate + Shikimate 3-phosphate <=> Orthophosphate + 5-O-(1-Carboxyvinyl)-3-phosphoshikimate (R03460, EC 2.5.1.19). Catalysed by 3-phosphoshikimate 1-carboxyvinyltransferase: SAMD_10310.
7) 5-O-(1-Carboxyvinyl)-3-phosphoshikimate <=> Chorismate. 5-O-(1-Carboxyvinyl)-3-phosphoshikimate <=> Chorismate + Orthophosphate (R01714, EC 4.2.3.5). Catalysed by chorismate synthase: SAMD_33670.

De novo pyrimidine biosynthesis, glutamine (+ PRPP) => UMP (module M00051, partly present):
1) L-Glutamine <=> Carbamoyl phosphate. Reaction R00575 (carB, SAMD_62260), as in step 2 of module M00978.
2) Carbamoyl phosphate <=> N-Carbamoyl-L-aspartate. Carbamoyl phosphate + L-Aspartate <=> Orthophosphate + N-Carbamoyl-L-aspartate (R01397, EC 2.1.3.2). Catalysed by aspartate carbamoyltransferase catalytic subunit: pyrB (SAMD_38800).
3) N-Carbamoyl-L-aspartate <=> (S)-Dihydroorotate. (S)-Dihydroorotate + H2O <=> N-Carbamoyl-L-aspartate (R01993, EC 3.5.2.3). Catalysed by dihydroorotase: SAMD_02100, SAMD_65610.
4) (S)-Dihydroorotate <=> Orotate. (S)-Dihydroorotate + Quinone <=> Orotate + Hydroquinone (R01868, EC 1.3.5.2). Catalysed by dihydroorotate dehydrogenase: SAMD_12850.
5) Orotate + 5-Phospho-alpha-D-ribose 1-diphosphate <=> Orotidine 5'-phosphate. Orotidine 5'-phosphate + Diphosphate <=> Orotate + 5-Phospho-alpha-D-ribose 1-diphosphate (R01870, EC 2.4.2.10). Catalysed by orotate phosphoribosyltransferase: SAMD_52340; uridine monophosphate synthetase: SAMD_13480.
6) Orotidine 5'-phosphate <=> UMP. Orotidine 5'-phosphate <=> UMP + CO2 (R00965, EC 4.1.1.23). Catalysed by orotidine-5'-phosphate decarboxylase: SAMD_10910; uridine monophosphate synthetase: SAMD_13480.

Thiamine biosynthesis, prokaryotes, AIR (+ DXP/tyrosine) => TMP/TPP (module M00127, partly present):
1) Sulfur-carrier protein <=> Adenylyl-[sulfur-carrier protein]. Reaction R07459. No gene is listed for this step.
2) Adenylyl-[sulfur-carrier protein] <=> Thiocarboxy-[sulfur-carrier protein]. Reaction R07461. No gene is listed for this step.
3) New starting compound: L-Tyrosine <=> Iminoglycine. Reaction R10246. No gene is listed for this step.
4) 1-Deoxy-D-xylulose 5-phosphate + Iminoglycine + Thiocarboxy-[sulfur-carrier protein] <=> 2-[(2R,5Z)-2-Carboxy-4-methylthiazol-5(2H)-ylidene]ethyl phosphate. 1-Deoxy-D-xylulose 5-phosphate + Iminoglycine + Thiocarboxy-[sulfur-carrier protein] <=> 2-[(2R,5Z)-2-Carboxy-4-methylthiazol-5(2H)-ylidene]ethyl phosphate + Sulfur-carrier protein + 2 H2O (R10247, EC 2.8.1.10). Catalysed by thiazole synthase: thiG (SAMD_40940).
5) 2-[(2R,5Z)-2-Carboxy-4-methylthiazol-5(2H)-ylidene]ethyl phosphate <=> 2-(2-Carboxy-4-methylthiazol-5-yl)ethyl phosphate. Reaction R09977. No gene is listed for this step.
6) New starting compound: Aminoimidazole ribotide <=> 4-Amino-2-methyl-5-(phosphooxymethyl)pyrimidine. Aminoimidazole ribotide + S-Adenosyl-L-methionine <=> 4-Amino-2-methyl-5-(phosphooxymethyl)pyrimidine + 5'-Deoxyadenosine + L-Methionine + Formate + CO (R03472, EC 4.1.99.17). Catalysed by phosphomethylpyrimidine synthase: SAMD_52320.
7) 4-Amino-2-methyl-5-(phosphooxymethyl)pyrimidine <=> 4-Amino-5-hydroxymethyl-2-methylpyrimidine diphosphate. ATP + 4-Amino-2-methyl-5-(phosphooxymethyl)pyrimidine <=> ADP + 4-Amino-5-hydroxymethyl-2-methylpyrimidine diphosphate (R04509, EC 2.7.4.7). Catalysed by hydroxymethylpyrimidine/phosphomethylpyrimidine kinase: SAMD_52540.
8) 4-Amino-5-hydroxymethyl-2-methylpyrimidine diphosphate + 2-(2-Carboxy-4-methylthiazol-5-yl)ethyl phosphate <=> Thiamin monophosphate. 4-Amino-5-hydroxymethyl-2-methylpyrimidine diphosphate + 2-(2-Carboxy-4-methylthiazol-5-yl)ethyl phosphate <=> Thiamin monophosphate + Diphosphate + CO2 (R10712, EC 2.5.1.3). Catalysed by thiamine-phosphate pyrophosphorylase: SAMD_53980.
9) Thiamin monophosphate <=> Thiamin diphosphate. ATP + Thiamin monophosphate <=> ADP + Thiamin diphosphate (R00617, EC 2.7.4.16). Catalysed by thiamine-monophosphate kinase: SAMD_22210.

NAD biosynthesis, tryptophan => quinolinate => NAD (module M00912, partly present):
1) L-Tryptophan <=> L-Formylkynurenine. L-Tryptophan + Oxygen <=> L-Formylkynurenine (R00678, EC 1.13.11.11). Catalysed by tryptophan 2,3-dioxygenase: SAMD_35120.
2) L-Formylkynurenine <=> L-Kynurenine. Reaction R01959. No gene is listed for this step.
3) L-Kynurenine <=> 3-Hydroxy-L-kynurenine. L-Kynurenine + Oxygen + NADPH + H+ <=> 3-Hydroxy-L-kynurenine + NADP+ + H2O (R01960, EC 1.14.13.9). Catalysed by kynurenine 3-monooxygenase: SAMD_68620.
4) 3-Hydroxy-L-kynurenine <=> 3-Hydroxyanthranilate. Reaction R02668. No gene is listed for this step.
5) 3-Hydroxyanthranilate <=> 2-Amino-3-carboxymuconate semialdehyde. Reaction R02665. No gene is listed for this step.
6) 2-Amino-3-carboxymuconate semialdehyde <=> Quinolinate. Quinolinate + H2O <=> 2-Amino-3-carboxymuconate semialdehyde (R04293). Non-enzymatic.
7) Quinolinate <=> Nicotinate D-ribonucleotide. Reaction R03348 (SAMD_13880), as in step 3 of module M00115.
8) Nicotinate D-ribonucleotide <=> Deamino-NAD+. Reaction R03005 (SAMD_22190, nadD), as in step 4 of module M00115.
9) Deamino-NAD+ <=> NAD+. Reaction R00257 (SAMD_32230), as in step 5 of module M00115.

Methylcitrate cycle (module M00982, partly present):
1) Oxaloacetate + Propanoyl-CoA <=> 2-Methylcitrate. 2-Methylcitrate + CoA <=> Propanoyl-CoA + Oxaloacetate + H2O (R00931, EC 2.3.3.5). Catalysed by 2-methylcitrate synthase: SAMD_30920.
2) 2-Methylcitrate <=> 2-Methyl-trans-aconitate. Reaction R11263. No gene is listed for this step.
3) 2-Methyl-trans-aconitate <=> (Z)-But-2-ene-1,2,3-tricarboxylate. Reaction R11264. No gene is listed for this step.
4) (Z)-But-2-ene-1,2,3-tricarboxylate <=> (2S,3R)-3-Hydroxybutane-1,2,3-tricarboxylate. (2S,3R)-3-Hydroxybutane-1,2,3-tricarboxylate <=> (Z)-But-2-ene-1,2,3-tricarboxylate + H2O (R04425, EC 4.2.1.99). Catalysed by aconitate hydratase 2 / 2-methylisocitrate dehydratase: SAMD_05190.
5) (2S,3R)-3-Hydroxybutane-1,2,3-tricarboxylate <=> Succinate. Reaction R00409. No gene is listed for this step.
6) Succinate <=> Fumarate. Reaction R02164 (SAMD_27650, SAMD_17280, SAMD_68310), as in step 8 of module M00009.
7) Fumarate <=> (S)-Malate. Reaction R01082 (SAMD_76000), as in step 9 of module M00009.
8) (S)-Malate <=> Oxaloacetate. Reaction R00342 (SAMD_24870), as in step 2 of module M00168.

Deoxyribonucleotide biosynthesis, ADP/GDP/CDP/UDP => dATP/dGTP/dCTP/dUTP (module M00053, partly present):
1) ADP <=> dADP. Reaction R02017. No gene is listed for this step.
2) dADP <=> dATP. ATP + dADP <=> ADP + dATP (R01137, EC 2.7.4.6). Catalysed by nucleoside-diphosphate kinase: SAMD_30430.
3) New starting compound: GDP <=> dGDP. Reaction R02019. No gene is listed for this step.
4) dGDP <=> dGTP. ATP + dGDP <=> ADP + dGTP (R01857, EC 2.7.4.6). Catalysed by nucleoside-diphosphate kinase: SAMD_30430.
5) New starting compound: CDP <=> dCDP. Reaction R02024. No gene is listed for this step.
6) dCDP <=> dCTP. ATP + dCDP <=> ADP + dCTP (R02326, EC 2.7.4.6). Catalysed by nucleoside-diphosphate kinase: SAMD_30430.
7) New starting compound: UDP <=> dUDP. Reaction R02018. No gene is listed for this step.
8) dUDP <=> dUTP. ATP + dUDP <=> ADP + dUTP (R02331, EC 2.7.4.6). Catalysed by nucleoside-diphosphate kinase: SAMD_30430.

Pyrimidine deoxyribonucleotide biosynthesis, UDP => dTTP (module M00938, partly present):
1) UDP <=> dUDP. Reaction R02018. No gene is listed for this step.
2) dUDP <=> dUTP. Reaction R02331 (SAMD_30430), as in step 8 of module M00053.
3) dUTP <=> dUMP. Reaction R02100. No gene is listed for this step.
4) dUMP <=> dTMP. dUMP + 5,10-Methylenetetrahydrofolate <=> Dihydrofolate + dTMP (R02101, EC 2.1.1.45). Catalysed by thymidylate synthase: SAMD_10390.
5) dTMP <=> dTDP. ATP + dTMP <=> ADP + dTDP (R02094, EC 2.7.4.9). Catalysed by dTMP kinase: SAMD_67850.
6) dTDP <=> dTTP. ATP + dTDP <=> ADP + dTTP (R02093, EC 2.7.4.6). Catalysed by nucleoside-diphosphate kinase: SAMD_30430.

Phenylalanine biosynthesis, chorismate => phenylpyruvate => phenylalanine (module M00024, partly present):
1) Chorismate <=> Prephenate (R01715, EC 5.4.99.5). Catalysed by chorismate mutase: SAMD_76200; chorismate mutase: SAMD_17630.
2) Prephenate <=> Phenylpyruvate. Prephenate <=> Phenylpyruvate + H2O + CO2 (R01373, EC 4.2.1.51). Catalysed by prephenate dehydratase: SAMD_24170.
3) Phenylpyruvate <=> L-Phenylalanine. L-Phenylalanine + 2-Oxoglutarate <=> Phenylpyruvate + L-Glutamate (R00694, EC 2.6.1.1, 2.6.1.9). Catalysed by aspartate aminotransferase: SAMD_55670; histidinol-phosphate aminotransferase: SAMD_12780, SAMD_36340.

Tyrosine biosynthesis, chorismate => HPP => tyrosine (module M00025, partly present):
1) Chorismate <=> Prephenate. Reaction R01715 (SAMD_76200, SAMD_17630), as in step 1 of module M00024.
2) Prephenate <=> 3-(4-Hydroxyphenyl)pyruvate. Prephenate + NAD+ <=> 3-(4-Hydroxyphenyl)pyruvate + CO2 + NADH + H+ (R01728, EC 1.3.1.12). Catalysed by prephenate dehydrogenase: SAMD_40440.
3) 3-(4-Hydroxyphenyl)pyruvate <=> L-Tyrosine. L-Tyrosine + 2-Oxoglutarate <=> 3-(4-Hydroxyphenyl)pyruvate + L-Glutamate (R00734, EC 2.6.1.1, 2.6.1.9). Catalysed by aspartate aminotransferase: SAMD_55670; histidinol-phosphate aminotransferase: SAMD_12780, SAMD_36340.

GABA (gamma-Aminobutyrate) shunt (module M00027, partly present):
1) L-Glutamate <=> 4-Aminobutanoate. Reaction R00261. No gene is listed for this step.
2) 4-Aminobutanoate <=> Succinate semialdehyde. 4-Aminobutanoate + 2-Oxoglutarate <=> Succinate semialdehyde + L-Glutamate (R01648, EC 2.6.1.19). Catalysed by 4-aminobutyrate aminotransferase: SAMD_62350, SAMD_62380.
3) Succinate semialdehyde <=> Succinate. Succinate semialdehyde + NAD+ + H2O <=> Succinate + NADH + H+ (R00713, EC 1.2.1.16). Catalysed by succinate-semialdehyde dehydrogenase / glutarate-semialdehyde dehydrogenase: SAMD_53040. Alternatively: Succinate semialdehyde + NADP+ + H2O <=> Succinate + NADPH + H+ (R00714, EC 1.2.1.16, 1.2.1.79). Catalysed by succinate-semialdehyde dehydrogenase / glutarate-semialdehyde dehydrogenase: SAMD_53040.

Methionine degradation (module M00035, partly present):
1) L-Methionine <=> S-Adenosyl-L-methionine. Orthophosphate + Diphosphate + S-Adenosyl-L-methionine <=> ATP + L-Methionine + H2O (R00177, EC 2.5.1.6). Catalysed by S-adenosylmethionine synthetase: SAMD_28100.
2) S-Adenosyl-L-methionine <=> S-Adenosyl-L-homocysteine. S-Adenosyl-L-methionine + DNA cytosine <=> S-Adenosyl-L-homocysteine + 5-Methylcytosine in DNA (R04858, EC 2.1.1.37). Catalysed by DNA (cytosine-5)-methyltransferase 1: SAMD_37590, SAMD_47040, SAMD_49880, SAMD_52470, SAMD_54910, SAMD_82770.
3) S-Adenosyl-L-homocysteine <=> L-Homocysteine. S-Adenosyl-L-homocysteine + H2O <=> Adenosine + L-Homocysteine (R00192, EC 3.13.2.1). Catalysed by adenosylhomocysteinase: SAMD_45750.
4) L-Serine + L-Homocysteine <=> L-Cystathionine. Reaction R01290. No gene is listed for this step.

ADP-LDmanHep biosynthesis, sedoheptulose-7P => ADP-LDmanHep (module M00064, partly present):
1) Sedoheptulose 7-phosphate <=> D-glycero-beta-D-manno-Heptose 7-phosphate. Reaction R05645. No gene is listed for this step.
2) D-glycero-beta-D-manno-Heptose 7-phosphate <=> D-glycero-beta-D-manno-Heptose 1,7-bisphosphate. ATP + D-glycero-beta-D-manno-Heptose 7-phosphate <=> ADP + D-glycero-beta-D-manno-Heptose 1,7-bisphosphate (R05646, EC 2.7.1.167). Catalysed by D-beta-D-heptose 7-phosphate kinase / D-beta-D-heptose 1-phosphate adenosyltransferase: SAMD_75570; D-glycero-beta-D-manno-heptose-7-phosphate kinase: SAMD_12250.
3) D-glycero-beta-D-manno-Heptose 1,7-bisphosphate <=> D-glycero-beta-D-manno-Heptose 1-phosphate. D-glycero-beta-D-manno-Heptose 1,7-bisphosphate + H2O <=> D-glycero-beta-D-manno-Heptose 1-phosphate + Orthophosphate (R05647, EC 3.1.3.82). Catalysed by D-glycero-D-manno-heptose 1,7-bisphosphate phosphatase: SAMD_32930, SAMD_75560.
4) D-glycero-beta-D-manno-Heptose 1-phosphate <=> ADP-D-glycero-beta-D-manno-heptose. ATP + D-glycero-beta-D-manno-Heptose 1-phosphate <=> Diphosphate + ADP-D-glycero-beta-D-manno-heptose (R05644, EC 2.7.7.70). Catalysed by D-beta-D-heptose 7-phosphate kinase / D-beta-D-heptose 1-phosphate adenosyltransferase: SAMD_75570.
5) ADP-D-glycero-beta-D-manno-heptose <=> ADP-L-glycero-beta-D-manno-heptose. Reaction R05176. No gene is listed for this step.

C1-unit interconversion, prokaryotes (module M00140, partly present):
1) Tetrahydrofolate <=> 5,10-Methylenetetrahydrofolate. Reaction R00945 (SAMD_30320), as in step 6 of module M00532.
2) 5,10-Methylenetetrahydrofolate <=> 5,10-Methenyltetrahydrofolate. 5,10-Methylenetetrahydrofolate + NADP+ <=> 5,10-Methenyltetrahydrofolate + NADPH (R01220, EC 1.5.1.5). Catalysed by methylenetetrahydrofolate dehydrogenase (NADP+) / methenyltetrahydrofolate cyclohydrolase: SAMD_14690.
3) 5,10-Methenyltetrahydrofolate <=> 10-Formyltetrahydrofolate. 5,10-Methenyltetrahydrofolate + H2O <=> 10-Formyltetrahydrofolate + H+ (R01655, EC 3.5.4.9). Catalysed by methylenetetrahydrofolate dehydrogenase (NADP+) / methenyltetrahydrofolate cyclohydrolase: SAMD_14690.
4) 10-Formyltetrahydrofolate <=> Tetrahydrofolate. Reaction R00943. No gene is listed for this step.

Assimilatory sulfate reduction, sulfate => H2S (module M00176, partly present):
1) Sulfate <=> Adenylyl sulfate. ATP + Sulfate <=> Diphosphate + Adenylyl sulfate (R00529, EC 2.7.7.4). Catalysed by sulfate adenylyltransferase: SAMD_39890.
2) Adenylyl sulfate <=> 3'-Phosphoadenylyl sulfate. Reaction R00509. No gene is listed for this step.
3) 3'-Phosphoadenylyl sulfate <=> Sulfite. Thioredoxin + 3'-Phosphoadenylyl sulfate <=> Thioredoxin disulfide + Sulfite + Adenosine 3',5'-bisphosphate (R02021, EC 1.8.4.8). Catalysed by phosphoadenosine phosphosulfate reductase: SAMD_69590.
4) Sulfite <=> Hydrogen sulfide. Hydrogen sulfide + 6 Oxidized ferredoxin + 3 H2O <=> Sulfite + 6 Reduced ferredoxin + 6 H+ (R00859, EC 1.8.7.1). Catalysed by sulfite reductase (ferredoxin): SAMD_04610.

Isoleucine biosynthesis, pyruvate => 2-oxobutanoate (module M00535, partly present):
1) Pyruvate <=> (R)-2-Methylmalate. Reaction R07399. No gene is listed for this step.
2) (R)-2-Methylmalate <=> 2-Methylmaleate. (R)-2-Methylmalate <=> 2-Methylmaleate + H2O (R03896, EC 4.2.1.35). Catalysed by 3-isopropylmalate/(R)-2-methylmalate dehydratase large subunit: SAMD_12350; 3-isopropylmalate/(R)-2-methylmalate dehydratase small subunit: SAMD_28860.
3) 2-Methylmaleate <=> D-erythro-3-Methylmalate. 2-Methylmaleate + H2O <=> D-erythro-3-Methylmalate (R03898, EC 4.2.1.35). Catalysed by 3-isopropylmalate/(R)-2-methylmalate dehydratase large subunit: SAMD_12350; 3-isopropylmalate/(R)-2-methylmalate dehydratase small subunit: SAMD_28860.
4) D-erythro-3-Methylmalate <=> 2-Oxobutanoate. 2-Oxobutanoate + CO2 + NADH + H+ <=> D-erythro-3-Methylmalate + NAD+ (R00994, EC 1.1.1.85). Catalysed by 3-isopropylmalate dehydrogenase: SAMD_21280.

Purine degradation, xanthine => urea (module M00546, partly present):
1) Xanthine <=> Urate. Reaction R02103 (SAMD_26780, SAMD_26770, SAMD_26760), as in step 7 of module M00958.
2) Urate <=> 5-Hydroxyisourate. Urate + NADH + H+ + Oxygen <=> 5-Hydroxyisourate + NAD+ + H2O (R09514, EC 1.14.13.113). Catalysed by FAD-dependent urate hydroxylase: SAMD_77520, SAMD_81260.
3) 5-Hydroxyisourate <=> 5-Hydroxy-2-oxo-4-ureido-2,5-dihydro-1H-imidazole-5-carboxylate. Reaction R06601. No gene is listed for this step.
4) 5-Hydroxy-2-oxo-4-ureido-2,5-dihydro-1H-imidazole-5-carboxylate <=> (S)-Allantoin. Reaction R06604. No gene is listed for this step.
5) (S)-Allantoin <=> Allantoate. (S)-Allantoin + H2O <=> Allantoate (R02425, EC 3.5.2.5). Catalysed by allantoinase: SAMD_53290.
6) Allantoate <=> Urea. Reaction R02422. No gene is listed for this step.

Guanine ribonucleotide degradation, GMP => Urate (module M00959, partly present):
1) GMP <=> Guanosine. GMP + H2O <=> Guanosine + Orthophosphate (R01227, EC 3.1.3.5). Catalysed by 5'/3'-nucleotidase: SAMD_13060, SAMD_50420.
2) Guanosine <=> Guanine. Guanosine + Orthophosphate <=> Guanine + alpha-D-Ribose 1-phosphate (R02147, EC 2.4.2.1). Catalysed by purine-nucleoside/S-methyl-5'-thioadenosine phosphorylase / adenosine deaminase: SAMD_35220.
3) Guanine <=> Xanthine. Reaction R01676. No gene is listed for this step.
4) Xanthine <=> Urate. Reaction R02103 (SAMD_26780, SAMD_26770, SAMD_26760), as in step 7 of module M00958.

Thiamine salvage pathway, HMP/HET => TMP (module M00899, partly present):
1) 5-(2-Hydroxyethyl)-4-methylthiazole <=> 4-Methyl-5-(2-phosphooxyethyl)thiazole. Reaction R04448. No gene is listed for this step.
2) New starting compound: 4-Amino-5-hydroxymethyl-2-methylpyrimidine <=> 4-Amino-2-methyl-5-(phosphooxymethyl)pyrimidine. ATP + 4-Amino-5-hydroxymethyl-2-methylpyrimidine <=> ADP + 4-Amino-2-methyl-5-(phosphooxymethyl)pyrimidine (R03471, EC 2.7.1.49). Catalysed by hydroxymethylpyrimidine/phosphomethylpyrimidine kinase: SAMD_52540.
3) 4-Amino-2-methyl-5-(phosphooxymethyl)pyrimidine <=> 4-Amino-5-hydroxymethyl-2-methylpyrimidine diphosphate. Reaction R04509 (SAMD_52540), as in step 7 of module M00127.
4) 4-Amino-5-hydroxymethyl-2-methylpyrimidine diphosphate + 4-Methyl-5-(2-phosphooxyethyl)thiazole <=> Thiamin monophosphate. 4-Amino-5-hydroxymethyl-2-methylpyrimidine diphosphate + 4-Methyl-5-(2-phosphooxyethyl)thiazole <=> Diphosphate + Thiamin monophosphate (R03223, EC 2.5.1.3). Catalysed by thiamine-phosphate pyrophosphorylase: SAMD_53980.

Serine biosynthesis, glycerate-3P => serine (module M00020, partly present):
1) 3-Phospho-D-glycerate <=> 3-Phosphonooxypyruvate. 3-Phospho-D-glycerate + NAD+ <=> 3-Phosphonooxypyruvate + NADH + H+ (R01513, EC 1.1.1.95). Catalysed by D-3-phosphoglycerate dehydrogenase / 2-oxoglutarate reductase: SAMD_69080.
2) 3-Phosphonooxypyruvate <=> O-Phospho-L-serine. O-Phospho-L-serine + 2-Oxoglutarate <=> 3-Phosphonooxypyruvate + L-Glutamate (R04173, EC 2.6.1.52). Catalysed by phosphoserine aminotransferase: SAMD_69910.
3) O-Phospho-L-serine <=> L-Serine. Reaction R00582. No gene is listed for this step.

Polyamine biosynthesis, arginine => agmatine => putrescine => spermidine (module M00133, partly present):
1) L-Arginine <=> Agmatine. L-Arginine <=> Agmatine + CO2 (R00566, EC 4.1.1.19). Catalysed by arginine decarboxylase: SAMD_30440.
2) Agmatine <=> Putrescine. Agmatine + H2O <=> Putrescine + Urea (R01157, EC 3.5.3.11). Catalysed by agmatinase: SAMD_65330.
3) New starting compound: S-Adenosyl-L-methionine <=> S-Adenosylmethioninamine. Reaction R00178. No gene is listed for this step.
4) S-Adenosylmethioninamine + Putrescine <=> Spermidine. Reaction R01920. No gene is listed for this step.

Catecholamine biosynthesis, tyrosine => dopamine => noradrenaline => adrenaline (module M00042, partly present):
1) L-Tyrosine <=> 3,4-Dihydroxy-L-phenylalanine. L-Tyrosine + Oxygen <=> 3,4-Dihydroxy-L-phenylalanine + H2O (R00731, EC 1.14.18.1). Catalysed by tyrosinase: SAMD_29630, SAMD_57720, SAMD_63740.
2) 3,4-Dihydroxy-L-phenylalanine <=> Dopamine. 3,4-Dihydroxy-L-phenylalanine <=> Dopamine + CO2 (R02080, EC 4.1.1.28). Catalysed by aromatic-L-amino-acid/L-tryptophan decarboxylase: SAMD_60580.
3) Dopamine <=> L-Noradrenaline. Reaction R02535. No gene is listed for this step.
4) L-Noradrenaline <=> L-Adrenaline. Reaction R02533. No gene is listed for this step.

Glutathione biosynthesis, glutamate => glutathione (module M00118, partly present):
1) L-Glutamate <=> gamma-L-Glutamyl-L-cysteine. ATP + L-Glutamate + L-Cysteine <=> ADP + Orthophosphate + gamma-L-Glutamyl-L-cysteine (R00894, EC 6.3.2.2). Catalysed by glutamate---cysteine ligase / carboxylate-amine ligase: SAMD_61590.
2) gamma-L-Glutamyl-L-cysteine <=> Glutathione. ATP + gamma-L-Glutamyl-L-cysteine + Glycine <=> ADP + Orthophosphate + Glutathione (R00497, EC 6.3.2.3). Catalysed by glutathione synthase: SAMD_33560.

Acylglycerol degradation (module M00098, partly present):
1) Triacylglycerol <=> 1,2-Diacyl-sn-glycerol. Triacylglycerol + H2O <=> 1,2-Diacyl-sn-glycerol + Fatty acid (R02250, EC 3.1.1.3). Catalysed by triacylglycerol lipase: SAMD_04520.
2) 1,2-Diacyl-sn-glycerol <=> 1-Acylglycerol. 1,2-Diacyl-sn-glycerol + H2O <=> 1-Acylglycerol + Fatty acid (R02687, EC 3.1.1.3). Catalysed by triacylglycerol lipase: SAMD_04520.
3) 1-Acylglycerol <=> Glycerol. Reaction R01351. No gene is listed for this step.

Triacylglycerol biosynthesis (module M00089, partly present):
1) sn-Glycerol 3-phosphate <=> 1-Acyl-sn-glycerol 3-phosphate. Reaction R00851. No gene is listed for this step.
2) 1-Acyl-sn-glycerol 3-phosphate <=> Phosphatidate. Phosphatidate + CoA <=> 1-Acyl-sn-glycerol 3-phosphate + Acyl-CoA (R02241, EC 2.3.1.51). Catalysed by 1-acyl-sn-glycerol-3-phosphate acyltransferase: SAMD_15300.
3) Phosphatidate <=> 1,2-Diacyl-sn-glycerol. Reaction R02239. No gene is listed for this step.
4) 1,2-Diacyl-sn-glycerol <=> Triacylglycerol. Triacylglycerol + CoA <=> 1,2-Diacyl-sn-glycerol + Acyl-CoA (R02251, EC 2.3.1.20). Catalysed by diacylglycerol/phytol O-acyltransferase: SAMD_63650, SAMD_67190.

Glycogen degradation, glycogen => glucose-6P (module M00855, partly present):
1) Starch <=> D-Glucose 1-phosphate. Starch + Orthophosphate <=> Amylose + D-Glucose 1-phosphate (R02111, EC 2.4.1.1). Catalysed by glycogen phosphorylase: SAMD_36870, SAMD_42190, SAMD_67330; 4-alpha-glucanotransferase: SAMD_22750, SAMD_76910.
2) D-Glucose 1-phosphate <=> D-Glucose 6-phosphate (R08639, EC 5.4.2.2). Catalysed by phosphoglucomutase: SAMD_37010.

Further reactions:
* 3-Oxopropanoate <=> 3-Hydroxypropanoate. 3-Hydroxypropanoate + NADP+ <=> 3-Oxopropanoate + NADPH + H+ (R09289, EC 1.1.1.-). Catalysed by 3-hydroxy acid dehydrogenase / malonic semialdehyde reductase: SAMD_63080.
* trans,trans-Farnesyl diphosphate <=> Presqualene diphosphate. 2 trans,trans-Farnesyl diphosphate <=> Diphosphate + Presqualene diphosphate (R00702, EC 2.5.1.21). Catalysed by farnesyl-diphosphate farnesyltransferase: SAMD_37120, SAMD_46750.
* Presqualene diphosphate <=> Squalene. Presqualene diphosphate + NADPH + H+ <=> Diphosphate + Squalene + NADP+ (R02872, EC 2.5.1.21). Catalysed by farnesyl-diphosphate farnesyltransferase: SAMD_37120, SAMD_46750.
* Pyruvate <=> Phosphoenolpyruvate. ATP + Pyruvate + H2O <=> AMP + Phosphoenolpyruvate + Orthophosphate (R00199, EC 2.7.9.2). Catalysed by pyruvate, water dikinase: SAMD_29670, SAMD_34450, SAMD_44930, SAMD_47890.
* 2-Oxoglutarate + Acetyl-CoA <=> (R)-2-Hydroxybutane-1,2,4-tricarboxylate. Acetyl-CoA + H2O + 2-Oxoglutarate <=> (R)-2-Hydroxybutane-1,2,4-tricarboxylate + CoA (R00271, EC 2.3.3.14). Catalysed by homocitrate synthase NifV: SAMD_18680, SAMD_71140.
* 2-Oxoglutarate <=> L-Glutamate. L-Glutamate + NADP+ + H2O <=> 2-Oxoglutarate + Ammonia + NADPH + H+ (R00248, EC 1.4.1.3). Catalysed by glutamate dehydrogenase (NAD(P)+): SAMD_26590.
* 5'-Methylthioadenosine <=> S-Methyl-5-thio-D-ribose 1-phosphate. 5'-Methylthioadenosine + Orthophosphate <=> Adenine + S-Methyl-5-thio-D-ribose 1-phosphate (R01402, EC 2.4.2.28). Catalysed by 5'-methylthioadenosine phosphorylase: SAMD_28020; purine-nucleoside/S-methyl-5'-thioadenosine phosphorylase / adenosine deaminase: SAMD_35220.
* S-Methyl-5-thio-D-ribose 1-phosphate <=> S-Methyl-5-thio-D-ribulose 1-phosphate (R04420, EC 5.3.1.23). Catalysed by methylthioribose-1-phosphate isomerase: SAMD_40600.
* S-Methyl-5-thio-D-ribulose 1-phosphate <=> 2,3-Diketo-5-methylthiopentyl-1-phosphate. S-Methyl-5-thio-D-ribulose 1-phosphate <=> 2,3-Diketo-5-methylthiopentyl-1-phosphate + H2O (R07392, EC 4.2.1.109). Catalysed by methylthioribulose-1-phosphate dehydratase: SAMD_71390.
* 2,3-Diketo-5-methylthiopentyl-1-phosphate <=> 1,2-Dihydroxy-5-(methylthio)pent-1-en-3-one. 2,3-Diketo-5-methylthiopentyl-1-phosphate + H2O <=> 1,2-Dihydroxy-5-(methylthio)pent-1-en-3-one + Orthophosphate (R07395, EC 3.1.3.77). Catalysed by enolase-phosphatase E1: SAMD_10000.
* 1,2-Dihydroxy-5-(methylthio)pent-1-en-3-one <=> 4-Methylthio-2-oxobutanoic acid. 1,2-Dihydroxy-5-(methylthio)pent-1-en-3-one + Oxygen <=> 4-Methylthio-2-oxobutanoic acid + Formate (R07364, EC 1.13.11.54). Catalysed by 1,2-dihydroxy-3-keto-5-methylthiopentene dioxygenase: SAMD_71400.
* trans-Anhydromevalonate 5-phosphate <=> Isopentenyl phosphate. trans-Anhydromevalonate 5-phosphate <=> Isopentenyl phosphate + CO2 (R12895, EC 4.1.1.126). Catalysed by flavin prenyltransferase: SAMD_30600.
* Dolichyl phosphate D-mannose + [Protein]-L-serine <=> (Man)1 (Ser/Thr)1. Dolichyl phosphate D-mannose + [Protein]-L-serine <=> Dolichyl phosphate + G13027 (R07620, EC 2.4.1.109). Catalysed by dolichyl-phosphate-mannose-protein mannosyltransferase: SAMD_29680.
* 5-Oxopentanoate <=> Glutarate. 5-Oxopentanoate + NAD+ + H2O <=> Glutarate + NADH + H+ (R02401, EC 1.2.1.20). Catalysed by succinate-semialdehyde dehydrogenase / glutarate-semialdehyde dehydrogenase: SAMD_53040.
* (S)-2-Hydroxyglutarate <=> 2-Oxoglutarate. (S)-2-Hydroxyglutarate + Quinone <=> 2-Oxoglutarate + Hydroquinone (R12217, EC 1.1.5.13). Catalysed by (S)-2-hydroxyglutarate dehydrogenase: SAMD_46090.
* UDP-N-acetyl-alpha-D-glucosamine <=> UDP-3-O-(3-hydroxytetradecanoyl)-N-acetylglucosamine. (3R)-3-Hydroxytetradecanoyl-[acyl-carrier protein] + UDP-N-acetyl-alpha-D-glucosamine <=> Acyl-carrier protein + UDP-3-O-(3-hydroxytetradecanoyl)-N-acetylglucosamine (R04567, EC 2.3.1.129). Catalysed by UDP-N-acetylglucosamine acyltransferase: SAMD_37440.
* UDP-3-O-(3-hydroxytetradecanoyl)-N-acetylglucosamine <=> UDP-3-O-(3-hydroxytetradecanoyl)-D-glucosamine. UDP-3-O-(3-hydroxytetradecanoyl)-N-acetylglucosamine + H2O <=> UDP-3-O-(3-hydroxytetradecanoyl)-D-glucosamine + Acetate (R04587, EC 3.5.1.108). Catalysed by UDP-3-O-[3-hydroxymyristoyl] N-acetylglucosamine deacetylase: SAMD_37420.
* UDP-3-O-(3-hydroxytetradecanoyl)-D-glucosamine <=> UDP-2,3-bis(3-hydroxytetradecanoyl)glucosamine. UDP-3-O-(3-hydroxytetradecanoyl)-D-glucosamine + (3R)-3-Hydroxytetradecanoyl-[acyl-carrier protein] <=> UDP-2,3-bis(3-hydroxytetradecanoyl)glucosamine + Acyl-carrier protein (R04550, EC 2.3.1.191). Catalysed by UDP-3-O-[3-hydroxymyristoyl] glucosamine N-acyltransferase: SAMD_68280.
* UDP-2,3-bis(3-hydroxytetradecanoyl)glucosamine + Lipid X <=> Lipid A disaccharide. UDP-2,3-bis(3-hydroxytetradecanoyl)glucosamine + Lipid X <=> UDP + Lipid A disaccharide (R04606, EC 2.4.1.182). Catalysed by lipid-A-disaccharide synthase: lpxB (SAMD_37450).
* Uridine <=> alpha-D-Ribose 1-phosphate. Uridine + Orthophosphate <=> Uracil + alpha-D-Ribose 1-phosphate (R01876, EC 2.4.2.3). Catalysed by uridine phosphorylase: SAMD_08510.
* Chorismate <=> 4-Hydroxybenzoate. 4-Hydroxybenzoate + Pyruvate <=> Chorismate (R01302, EC 4.1.3.40). Catalysed by chorismate lyase: SAMD_17360; chorismate lyase / 3-hydroxybenzoate synthase: SAMD_09560.
* 4-Hydroxybenzoate + all-trans-Polyprenyl diphosphate <=> 4-Hydroxy-3-polyprenylbenzoate. all-trans-Polyprenyl diphosphate + 4-Hydroxybenzoate <=> 4-Hydroxy-3-polyprenylbenzoate + Diphosphate (R05000, EC 2.5.1.39). Catalysed by 4-hydroxybenzoate polyprenyltransferase: SAMD_11620.
* 4-Hydroxy-3-polyprenylbenzoate <=> 2-Polyprenylphenol. 2-Polyprenylphenol + CO2 <=> 4-Hydroxy-3-polyprenylbenzoate (R04985, EC 4.1.1.98). Catalysed by 4-hydroxy-3-polyprenylbenzoate decarboxylase: SAMD_64660; flavin prenyltransferase: SAMD_30600.
* 2-Polyprenyl-6-methoxyphenol <=> 2-Methoxy-6-all-trans-polyprenyl-1,4-benzoquinol. 2-Polyprenyl-6-methoxyphenol + Oxygen <=> 2-Methoxy-6-all-trans-polyprenyl-1,4-benzoquinol + H2O (R12658, EC 1.14.13.-). Catalysed by 2-octaprenyl-6-methoxyphenol hydroxylase: SAMD_15880.
* Xylitol <=> D-Xylulose. Xylitol + NAD+ <=> D-Xylulose + NADH + H+ (R01896, EC 1.1.1.14). Catalysed by L-iditol 2-dehydrogenase: SAMD_17890, SAMD_72700.
* D-Xylulose <=> D-Xylulose 5-phosphate. ATP + D-Xylulose <=> ADP + D-Xylulose 5-phosphate (R01639, EC 2.7.1.17). Catalysed by xylulokinase: SAMD_74220.
* N-Succinyl-2-L-amino-6-oxoheptanedioate <=> N-Succinyl-LL-2,6-diaminoheptanedioate. N-Succinyl-LL-2,6-diaminoheptanedioate + 2-Oxoglutarate <=> N-Succinyl-2-L-amino-6-oxoheptanedioate + L-Glutamate (R04475, EC 2.6.1.17). Catalysed by acetylornithine/N-succinyldiaminopimelate aminotransferase: SAMD_65760.
* L-Homocysteine <=> L-Methionine. 5-Methyltetrahydrofolate + L-Homocysteine <=> Tetrahydrofolate + L-Methionine (R00946, EC 2.1.1.13). Catalysed by 5-methyltetrahydrofolate--homocysteine methyltransferase: SAMD_32510.
* Coproporphyrin III <=> Fe-coproporphyrin III. Fe-coproporphyrin III + 2 H+ <=> Coproporphyrin III + Fe2+ (R11329, EC 4.99.1.9). Catalysed by protoporphyrin/coproporphyrin ferrochelatase: SAMD_00250, SAMD_73460.
* L-Leucine <=> 4-Methyl-2-oxopentanoate. L-Leucine + 2-Oxoglutarate <=> 4-Methyl-2-oxopentanoate + L-Glutamate (R01090, EC 2.6.1.42). Catalysed by branched-chain amino acid aminotransferase: ilvE.
* Oxaloacetate <=> L-Aspartate. L-Aspartate + 2-Oxoglutarate <=> Oxaloacetate + L-Glutamate (R00355, EC 2.6.1.1). Catalysed by aspartate aminotransferase: SAMD_55670.
* Anthraniloyl-CoA <=> 2-Methylquinolin-4-ol. Anthraniloyl-CoA + 2 Malonyl-CoA <=> 2-Methylquinolin-4-ol + 3 CO2 + 3 CoA (R12049, EC 2.3.1.-). Catalysed by acyl carrier protein: SAMD_68320.
* Indoleglycerol phosphate <=> Indole. Indoleglycerol phosphate <=> Indole + D-Glyceraldehyde 3-phosphate (R02340, EC 4.2.1.20). Catalysed by tryptophan synthase alpha chain: SAMD_40360, SAMD_66380; tryptophan synthase beta chain: SAMD_40350, SAMD_66370; tryptophan synthase beta chain: trpB-1.
* Nitrogen <=> Ammonia. 16 ATP + Nitrogen + 8 Reduced ferredoxin + 8 H+ + 16 H2O <=> 16 Orthophosphate + 16 ADP + 8 Oxidized ferredoxin + 2 Ammonia + Hydrogen (R05185, EC 1.18.6.1). Catalysed by nitrogenase molybdenum-iron protein alpha chain: SAMD_18560; nitrogenase iron protein NifH: SAMD_18570, SAMD_19170; nitrogenase molybdenum-iron protein beta chain: SAMD_18320.
* Acetate <=> Acetyl phosphate. ATP + Acetate <=> ADP + Acetyl phosphate (R00315, EC 2.7.2.1). Catalysed by acetate kinase: ackA (SAMD_37030).
* Acetate <=> Acetyl-CoA. ATP + Acetate + CoA <=> AMP + Diphosphate + Acetyl-CoA (R00235, EC 6.2.1.1). Catalysed by acetyl-CoA synthetase: SAMD_30350.
* L-Gulonate <=> L-Gulono-1,4-lactone. L-Gulono-1,4-lactone + H2O <=> L-Gulonate (R02933, EC 3.1.1.17). Catalysed by gluconolactonase: SAMD_34290, SAMD_57140.
* 5,10-Methylenetetrahydrofolate <=> 5-Methyltetrahydrofolate. 5-Methyltetrahydrofolate + NAD+ <=> 5,10-Methylenetetrahydrofolate + NADH + H+ (R07168, EC 1.5.1.54). Catalysed by methylenetetrahydrofolate reductase (NADH): SAMD_42060.
* 2-Oxo-3-hydroxy-4-phosphobutanoate <=> O-Phospho-4-hydroxy-L-threonine. O-Phospho-4-hydroxy-L-threonine + 2-Oxoglutarate <=> 2-Oxo-3-hydroxy-4-phosphobutanoate + L-Glutamate (R05085, EC 2.6.1.52). Catalysed by phosphoserine aminotransferase: SAMD_69910.
* 3-Amino-2-oxopropyl phosphate <=> Pyridoxine phosphate. 3-Amino-2-oxopropyl phosphate + 1-Deoxy-D-xylulose 5-phosphate <=> Pyridoxine phosphate + Orthophosphate + 2 H2O (R05838, EC 2.6.99.2). Catalysed by pyridoxine 5-phosphate synthase: pdxJ (SAMD_11500), SAMD_14630.
* Pyridoxine phosphate <=> Pyridoxal phosphate. Pyridoxine phosphate + Oxygen <=> Hydrogen peroxide + Pyridoxal phosphate (R00278, EC 1.4.3.5). Catalysed by pyridoxamine 5'-phosphate oxidase: SAMD_30490, SAMD_33860.
* L-4-Hydroxyphenylglycine + L-Arginine + L-Serine <=> Nocardicin G. 5 ATP + 3 L-4-Hydroxyphenylglycine + L-Arginine + L-Serine + H2O <=> 5 AMP + 5 Diphosphate + Nocardicin G + L-4-Hydroxyphenylglycyl-L-arginine (R10880). Catalysed by MbtH protein: SAMD_66070, SAMD_77730, SAMD_77750.
* 2-Dehydro-3-deoxy-6-phospho-D-gluconate <=> D-Glyceraldehyde 3-phosphate + Pyruvate (R05605, EC 4.1.2.14). Catalysed by 2-dehydro-3-deoxyphosphogluconate aldolase / (4S)-4-hydroxy-2-oxoglutarate aldolase: SAMD_41120.
* Phosphoenolpyruvate <=> 3-Phosphonopyruvate (R00661, EC 5.4.2.9). Catalysed by phosphoenolpyruvate phosphomutase: SAMD_46620.
* 3-Phosphonopyruvate <=> Phosphonoacetaldehyde. 3-Phosphonopyruvate <=> Phosphonoacetaldehyde + CO2 (R04053, EC 4.1.1.82). Catalysed by phosphonopyruvate decarboxylase: SAMD_46610.
* Thiamin monophosphate <=> Thiamine. Thiamin monophosphate + H2O <=> Thiamine + Orthophosphate (R02135, EC 3.1.3.100). Catalysed by ribosome biogenesis GTPase / thiamine phosphate phosphatase: SAMD_15790, SAMD_45070.
* L-Tryptophan <=> Tryptamine. L-Tryptophan <=> Tryptamine + CO2 (R00685, EC 4.1.1.105, 4.1.1.28). Catalysed by aromatic-L-amino-acid/L-tryptophan decarboxylase: SAMD_60580.
* 2-trans,6-trans-Farnesal <=> Farnesoic acid. 2-trans,6-trans-Farnesal + NAD+ + H2O <=> Farnesoic acid + NADH + H+ (R08146, EC 1.2.1.3). Catalysed by aldehyde dehydrogenase (NAD+): SAMD_14210, SAMD_15000.
* 5-Amino-6-(1-D-ribitylamino)uracil <=> 5-Amino-5-(4-hydroxybenzyl)-6-(D-ribitylimino)-5,6-dihydrouracil. 5-Amino-6-(1-D-ribitylamino)uracil + L-Tyrosine + S-Adenosyl-L-methionine <=> 5-Amino-5-(4-hydroxybenzyl)-6-(D-ribitylimino)-5,6-dihydrouracil + Iminoglycine + L-Methionine + 5'-Deoxyadenosine (R12161, EC 2.5.1.147). Catalysed by 5-amino-6-(D-ribitylamino)uracil---L-tyrosine 4-hydroxyphenyl transferase: SAMD_34770.
* 5-Amino-5-(4-hydroxybenzyl)-6-(D-ribitylimino)-5,6-dihydrouracil <=> 7,8-Didemethyl-8-hydroxy-5-deazariboflavin. 5-Amino-5-(4-hydroxybenzyl)-6-(D-ribitylimino)-5,6-dihydrouracil + S-Adenosyl-L-methionine <=> 7,8-Didemethyl-8-hydroxy-5-deazariboflavin + Ammonia + L-Methionine + 5'-Deoxyadenosine (R12162, EC 4.3.1.32). Catalysed by 7,8-didemethyl-8-hydroxy-5-deazariboflavin synthase: SAMD_33620.
* 7,8-Diaminononanoate <=> Dethiobiotin. ATP + 7,8-Diaminononanoate + CO2 <=> ADP + Orthophosphate + Dethiobiotin (R03182, EC 6.3.3.3). Catalysed by dethiobiotin synthetase: SAMD_35370.
* L-Threonine <=> 2-Oxobutanoate. L-Threonine <=> 2-Oxobutanoate + Ammonia (R00996, EC 4.3.1.19). Catalysed by threonine dehydratase: SAMD_65210.
